iPiccel954_patched (pnnl/p_celeri_GEM): Glyoxylate metabolism
Organism: an organism or community that the file does not name
11 reactions and 14 genes.

reaction | equation | compartment | EC | gene rule | PMID
Arylformamidase | H2O + L-Formylkynurenine → Formate + L-Kynurenine | cytosol | 3.5.1.9 | GENE4063794 or GENE4063794 | -
Formate_dehydrogenase | Formate + Nicotinamide adenine dinucleotide → CO2 + Nicotinamide adenine dinucleotide - reduced | cytosol | - | - | -
Glycerate_dehydrogenase | Hydroxypyruvate + Nicotinamide adenine dinucleotide - reduced → (R)-Glycerate + Nicotinamide adenine dinucleotide | cytosol | 1.1.1.26, 1.1.1.29, 1.1.1.81 | GENE4062927 or GENE4063220 or GENE4063220 or GENE4066467 or GENE4066269 or GENE4062778 | -
Glycerate_kinase | ATP + (R)-Glycerate → 3-Phospho-D-glycerate + ADP | cytosol | 2.7.1.31 | GENE4065643 | -
Isocitrate_lyase | Isocitrate → Glyoxylate + Succinate | mitochondrion | 4.1.3.1 | GENE4063068 or GENE4068608 or NF | - Closed in the default model.
malate synthase, mitochondrial | Acetyl-CoA + Glyoxylate + H2O → Coenzyme A + L-Malate | mitochondrion | 2.3.3.9 | - | - Closed in the default model.
Methenyltetrahydrofolate_cyclohydrolase | 10-Formyltetrahydrofolate → H2O + 5,10-Methenyltetrahydrofolate | peroxisome | 1.5.1.15, 3.5.4.9 | GENE4065772 or GENE4068835 or GENE4068835 or GENE4065772 or GENE4068835 or GENE4065772 | -
Phosphoglycolate phosphatase, glyoxysomal | 2-Phosphoglycolate + H2O → Glycolate + Phosphate | peroxisome | 3.1.3.18 | GENE4063372 | -
(S)-2-hydroxy-acid_oxidase | Glycolate + O2 → Glyoxylate + Hydrogen peroxide | peroxisome | 1.1.3.15 | GENE4064834 | -
malate synthase, glyoxysomal | Acetyl-CoA + Glyoxylate + H2O → Coenzyme A + L-Malate | peroxisome | 2.3.3.9 | - | - Closed in the default model.
Ribulose-bisphosphate_carboxylase | O2 + D-Ribulose 1,5-bisphosphate → 2-Phosphoglycolate + 3-Phospho-D-glycerate + H+ | chloroplast | 4.1.1.39 | - | - Closed in the default model.